One subsystem of blankName (JBiaggi/GECKO), a genome-scale metabolic model of Yarrowia lipolytica CLIB122: 17 reactions and 9 genes.

1. dihydroneopterin aldolase
   7,8-dihydroneopterin [mitochondrion] + 45.6848 prot_Q6CI15 [cytoplasm] => 2-amino-6-(hydroxymethyl)-7,8-dihydropteridin-4-ol [mitochondrion] + glycolaldehyde [mitochondrion]
   Genes: YALI0A02541g

2. 2-amino-4-hydroxy-6-hydroxymethyldihydropteridine diphosphokinase
   2-amino-6-(hydroxymethyl)-7,8-dihydropteridin-4-ol [mitochondrion] + ATP [mitochondrion] + 25.9013 prot_Q6CI15 [cytoplasm] => H+_p+1 [mitochondrion] + (2-amino-4-hydroxy-7,8-dihydropteridin-6-yl)methyl trihydrogen diphosphate [mitochondrion] + AMP [mitochondrion]
   Genes: YALI0A02541g

3. dihydrofolate reductase
   NADPH [mitochondrion] + H+_p+1 [mitochondrion] + dihydrofolic acid [mitochondrion] + 0.0270973 prot_Q6CC38 [cytoplasm] => THF [mitochondrion] + NADP(+) [mitochondrion]
   Genes: YALI0C12771g

4. dihydropteroate synthase
   (2-amino-4-hydroxy-7,8-dihydropteridin-6-yl)methyl trihydrogen diphosphate [mitochondrion] + 4-aminobenzoate [mitochondrion] + 46.5695 prot_Q6CI15 [cytoplasm] => diphosphate [mitochondrion] + 7,8-dihydropteroate [mitochondrion]
   Genes: YALI0A02541g

5. dihydropteroate synthase
   2-amino-6-(hydroxymethyl)-7,8-dihydropteridin-4-ol [mitochondrion] + 4-aminobenzoate [mitochondrion] + 25.9013 prot_Q6CI15 [cytoplasm] => H2O [mitochondrion] + 7,8-dihydropteroate [mitochondrion]
   Genes: YALI0A02541g

6. dihydroneopterin monophosphate dephosphorylase
   H2O + 7,8-dihydroneopterin 3'-phosphate + 32.591 prot_Q6C3M9 => 7,8-dihydroneopterin + phosphate  (cytoplasm)
   Genes: YALI0E33495g

7. GTP cyclohydrolase I
   GTP + H2O + 15.9574 prot_Q6CHC2 => H+_p+1 + 7,8-dihydroneopterin 3'-triphosphate + formate  (cytoplasm)
   Genes: YALI0A10310g

8. tetrahydrofolate:L-glutamate gamma-ligase (ADP-forming) (reversible)
   H+_p+1 + ADP + phosphate + 5,6,7,8-tetrahydrofolyl-L-glutamic acid + 24.7618 prot_Q6CHD4 => ATP + THF + L-glutamate  (cytoplasm)
   Genes: YALI0A10032g

9. tetrahydrofolate:L-glutamate gamma-ligase (ADP-forming)
   ATP + THF + L-glutamate + 92.7342 prot_Q6CHD4 => H+_p+1 + ADP + phosphate + 5,6,7,8-tetrahydrofolyl-L-glutamic acid  (cytoplasm)
   Genes: YALI0A10032g

10. tetrahydrofolate:L-glutamate gamma-ligase (ADP-forming) (reversible)
   H+_p+1 + ADP + phosphate + 5,6,7,8-tetrahydrofolyl-L-glutamic acid + 4.77775 prot_Q6C4Q7 => ATP + THF + L-glutamate  (cytoplasm)
   Genes: YALI0E24497g

11. tetrahydrofolate:L-glutamate gamma-ligase (ADP-forming)
   ATP + THF + L-glutamate + 6.55137 prot_Q6C4Q7 => H+_p+1 + ADP + phosphate + 5,6,7,8-tetrahydrofolyl-L-glutamic acid  (cytoplasm)
   Genes: YALI0E24497g

12. dihydrofolate reductase
   H+_p+1 + NADPH + dihydrofolic acid + 0.0270973 prot_Q6CC38 => NADP(+) + THF  (cytoplasm)
   Genes: YALI0C12771g

13. dihydrofolate synthase
   ATP + 7,8-dihydropteroate + L-glutamate + 138.312 prot_Q6CHD4 => H+_p+1 + ADP + phosphate + dihydrofolic acid  (cytoplasm)
   Genes: YALI0A10032g

14. dihydrofolate synthase
   ATP + 7,8-dihydropteroate + L-glutamate + 6.55137 prot_Q6C4Q7 => H+_p+1 + ADP + phosphate + dihydrofolic acid  (cytoplasm)
   Genes: YALI0E24497g

15. alkaline phosphatase (dihydroneopterin)
   7,8-dihydroneopterin 3'-triphosphate + 3 H2O + 111.124 prot_Q6C1F6 => 2 H+_p+1 + 7,8-dihydroneopterin + 3 phosphate  (cytoplasm)
   Genes: YALI0F16709g

16. 4-amino-4-deoxychorismate synthase
   chorismate + L-glutamine + 3.0124 prot_Q6CHS7 => 4-amino-4-deoxychorismate + L-glutamate  (cytoplasm)
   Genes: YALI0A05379g

17. 4-aminobenzoate synthase
   4-amino-4-deoxychorismate + 0.520875 prot_Q6C8W9 => H+_p+1 + 4-aminobenzoate + pyruvate  (cytoplasm)
   Genes: YALI0D16269g

Genes: YALI0A10032g, YALI0E24497g, YALI0A02541g, YALI0F16709g, YALI0C12771g, YALI0E33495g, YALI0A10310g, YALI0A05379g, YALI0D16269g

Subsystem: Folate biosynthesis